One subsystem of Path2Models BMID000000141876, a genome-scale metabolic model of Mycoplasma agalactiae (strain PG2): 2 reactions and 7 genes.
The model assigns no subsystems; reactions are grouped by the KEGG pathway of their KEGG reaction, so a group may be only a fragment of its pathway. Arrows are two-way because the pipeline did not curate directions.

- CoA + acetyl phosphate(2-) <=> acetyl-CoA(4-) + phosphate in the intracellular. acetyl-CoA:phosphate acetyltransferase (EC 2.3.1.8), encoded by MAG_RS00710 or MAG_RS02495 or MetaCyc_GC0J_144_MONOMER.
- acetyl phosphate(2-) + ADP <=> acetate + ATP in the intracellular. ATP:acetate phosphotransferase (EC 2.7.2.1, 2.7.2.15), encoded by MAG_RS00715 or MAG_RS02500 or MetaCyc_GC0J_145_MONOMER or MetaCyc_GC0J_541_MONOMER.

Subsystem: Taurine and hypotaurine metabolism